Cardiolipin Biosynthesis CL(18:1(9Z)/20:2(11Z,14Z)/18:0/18:4(6Z,9Z,12Z,15Z)) (SMP0215189)

Organism: Homo sapiens
Category: Metabolite Pathway / Metabolic

Summary
Cardiolipin (CL) is an important component of the inner mitochondrial membrane where it constitutes about 20% of the total lipid composition. It is essential for the optimal function of numerous enzymes that are involved in mitochondrial energy metabolism (Wikipedia). Cardiolipin biosynthesis occurs mainly in the mitochondria, but there also exists an alternative synthesis route for CDP-diacylglycerol that takes place in the endoplasmic reticulum. This second route may supplement this pathway. All membrane-localized enzymes are coloured dark green in the image. First, dihydroxyacetone phosphate (or glycerone phosphate) from glycolysis is used by the cytosolic enzyme glycerol-3-phosphate dehydrogenase [NAD(+)] to synthesize sn-glycerol 3-phosphate. Second, the mitochondrial outer membrane enzyme glycerol-3-phosphate acyltransferase esterifies an acyl-group to the sn-1 position of sn-glycerol 3-phosphate to form 1-acyl-sn-glycerol 3-phosphate (lysophosphatidic acid or LPA). Third, the enzyme 1-acyl-sn-glycerol-3-phosphate acyltransferase converts LPA into phosphatidic acid (PA or 1,2-diacyl-sn-glycerol 3-phosphate) by esterifying an acyl-group to the sn-2 position of the glycerol backbone. PA is then transferred to the inner mitochondrial membrane to continue cardiolipin synthesis. Fourth, magnesium-dependent phosphatidate cytidylyltransferase catalyzes the conversion of PA into CDP-diacylglycerol. Fifth, CDP-diacylglycerol--glycerol-3-phosphate 3-phosphatidyltransferase synthesizes phosphatidylglycerophosphate (PGP). Sixth, phosphatidylglycerophosphatase and protein-tyrosine phosphatase dephosphorylates PGP to form phosphatidylglycerol (PG). Last, cardiolipin synthase catalyzes the synthesis of cardiolipin by transferring a phosphatidyl group from a second CDP-diacylglycerol to PG. It requires a divalent metal cation cofactor.

Reactions among these elements
1. Dihydroxyacetone phosphate + NADH => Glycerol 3-phosphate + NAD; enzyme: Glycerol-3-phosphate dehydrogenase [NAD(+)], cytoplasmic (GPD1)
2. Oleoyl-CoA + Glycerol 3-phosphate => Coenzyme A + LysoPA(18:1(9Z)/0:0); enzyme: Glycerol-3-phosphate acyltransferase (GPAM), glycerol-3-phosphate acyltransferase
3. LysoPA(18:1(9Z)/0:0) + Eicosadienoyl-CoA => Coenzyme A + PA(18:1(9Z)/20:2(11Z,14Z)); enzyme: 1-Acyl-sn-glycerol-3-phosphate acyltransferase epsilon

Proteins
Glycerol-3-phosphate dehydrogenase [NAD(+)], cytoplasmic (GPD1, P21695); 1-Acyl-sn-glycerol-3-phosphate acyltransferase epsilon (AGPAT5, Q9NUQ2); Phosphatidate cytidylyltransferase 2 (CDS2, O95674); CDP-diacylglycerol--glycerol-3-phosphate 3-phosphatidyltransferase, mitochondrial (PGS1, Q32NB8); Phosphatidylglycerophosphatase and protein-tyrosine phosphatase 1 (PTPMT1, Q8WUK0); Cardiolipin synthase (CRLS1, Q9UJA2); Glycerol-3-phosphate acyltransferase

Genes in the diagram
GPAM

Metabolites
Coenzyme A; Cytidine monophosphate; Cytidine triphosphate; Dihydroxyacetone phosphate; Eicosadienoyl-CoA; Glycerol 3-phosphate; Hydrogen Ion; LysoPA(18:1(9Z)/0:0); NAD; NADH; Oleoyl-CoA; PA(18:1(9Z)/20:2(11Z,14Z)); PG(16:0/16:0); Phosphate; Pyrophosphate; Water

References
PMID 16678169, PMID 21173190, PMID 22409430, PMID 16460752, PMID 24549054, PMID 7772607, PMID 14702039, PMID 17974005